Tyrosine metabolism in Lactobacillus helveticus
Subsystem of Lactobacillus helveticus strain UC1156 (Tjmoutinho/Lactobacillus), a genome-scale metabolic model of Lactobacillus helveticus. It holds 3 reactions and 3 genes.
The model file names no subsystems; reactions are grouped by the subsystem or pathway that their identifiers have in BiGG, VMH, KEGG or MetaCyc, so a group may be only a fragment of its pathway.

1. L-tyrosine carboxy-lyase (tyramine-forming) (rxn00529_c), EC 4.1.1.25, 4.1.1.28
   H+ + L-Tyrosine -> CO2 + Tyramine  (cytosol)
   Genes: 1587__SBML_DOTVSBML_DOT__peg_._1767

2. 3,4-Dihydroxy-L-phenylalanine carboxy-lyase (rxn01499_c), EC 4.1.1.25, 4.1.1.28
   H+ + L-Dopa <-> CO2 + Dopamine  (cytosol)
   Genes: 1587__SBML_DOTVSBML_DOT__peg_._1767

3. 3,4-Dihydroxyphenylethyleneglycol:NAD+ oxidoreductase (rxn03333_c), EC 1.1.1.1
   NAD + 3,4-Dihydroxyphenylethyleneglycol <-> NADH + H+ + 3,4-Dihydroxymandelaldehyde  (cytosol)
   Genes: 1587__SBML_DOTVSBML_DOT__peg_._2161 or 1587__SBML_DOTVSBML_DOT__peg_._2162